1163739.3 (emmamglass/PATHGENN): Glutathione metabolism
Organism: Helicobacter pylori Shi417
9 reactions and 5 genes.
The model file names no subsystems; reactions are grouped by the subsystem or pathway that their identifiers have in BiGG, VMH, KEGG or MetaCyc, so a group may be only a fragment of its pathway.
The model names genes by KEGG entries, such as hhr:HPSH417_05300. These are probably homologs, not this organism's own genes.

1. (5-Glutamyl)-peptide:amino-acid 5-glutamyltransferase, EC 2.3.2.2
   R-S-Glutathione + H2O ⇌ R-S-Cysteinylglycine + L-Glutamate  (cytosol)
   Genes: hhr:HPSH417_05300

2. Glutathione Gamma-Glutamylaminopeptidase, EC 2.3.2.2, 3.4.19.13
   H2O + GSH ⇌ L-Glutamate + Cys-Gly  (cytosol)
   Genes: hhr:HPSH417_05300

3. Glutathione:L-Amino-Acid 5-Glutamyltransferase, EC 2.3.2.2
   L-Amino acid + GSH ⇌ (5-L-Glutamyl)-L-amino acid + Cys-Gly  (cytosol)
   Genes: hhr:HPSH417_05300

4. L-cysteinylglycine dipeptidase, EC 3.4.11.1, 3.4.11.2, 3.4.11.23
   H2O + Cys-Gly ⇌ Glycine + L-Cysteine  (cytosol)
   Genes: hhr:HPSH417_02735

5. Cytosol Aminopeptidase, EC 3.4.11.1, 3.4.11.2, 3.4.11.23
   H2O + R-S-Cysteinylglycine ⇌ R-S-Alanine + Glycine  (cytosol)
   Genes: hhr:HPSH417_02735

6. S-adenosylmethioninamine:cadaverine 3-aminopropyltransferase, EC 2.5.1.16
   Cadaverine + S-Adenosylmethioninamine ⇌ Aminopropylcadaverine + H+ + 5-Methylthioadenosine  (cytosol)
   Genes: hhr:HPSH417_04030

7. Isocitrate Dehydrogenase (Nadp+), EC 1.1.1.42
   NADP + Isocitrate → NADPH + CO2 + 2-Oxoglutarate  (cytosol)
   Genes: hhr:HPSH417_00120

8. gamma-L-Glutamyl-L-cysteinyl-glycine:spermidine ligase (ADP-forming), EC 6.3.1.8, 6.3.1.9
   Spermidine + ATP + GSH → Glutathionylspermidine + ADP + Phosphate + H+  (cytosol)
   Genes: zal:AZF00_15680

9. gamma-L-Glutamyl-L-cysteinyl-glycine:spermidine amidase, EC 3.5.1.-, 3.5.1.78
   H2O + Glutathionylspermidine ⇌ GSH + Spermidine  (cytosol)
   Genes: zal:AZF00_15680